Pathway: Metabolic pathways - Chryseobacterium bernardetii (part 1 of 6)
KEGG pathway cben01100
Organism: Chryseobacterium bernardetii (Prokaryotes > Bacteria > Bacteroidota > Chryseobacterium)
Genes are placed on KEGG's reference pathway by orthology. The organism may not use every step.
Class: Pathway map

[Fatty acid biosynthesis, elongation (module M00083, complete in this genome)]
(1) Acetyl-[acyl-carrier protein] + Malonyl-[acyl-carrier protein] <=> Acetoacetyl-[acp]. Acetyl-[acyl-carrier protein] + Malonyl-[acyl-carrier protein] <=> Acetoacetyl-[acp] + CO2 + Acyl-carrier protein (R04355, EC 2.3.1.179, 2.3.1.41). Catalysed by 3-oxoacyl-[acyl-carrier-protein] synthase I: EG339_04090; 3-oxoacyl-[acyl-carrier-protein] synthase II: fabF (EG339_03005), EG339_04030, fabF (EG339_06715).
(2) Acetoacetyl-[acp] <=> (3R)-3-Hydroxybutanoyl-[acyl-carrier protein]. (3R)-3-Hydroxybutanoyl-[acyl-carrier protein] + NADP+ <=> Acetoacetyl-[acp] + NADPH + H+ (R04533, EC 1.1.1.100). Catalysed by 3-oxoacyl-[acyl-carrier protein] reductase: fabG (EG339_04095), fabG (EG339_05580), EG339_15475, EG339_20120.
(3) (3R)-3-Hydroxybutanoyl-[acyl-carrier protein] <=> But-2-enoyl-[acyl-carrier protein]. (3R)-3-Hydroxybutanoyl-[acyl-carrier protein] <=> But-2-enoyl-[acyl-carrier protein] + H2O (R04428, EC 4.2.1.59). Catalysed by 3-hydroxyacyl-[acyl-carrier-protein] dehydratase: EG339_04055; UDP-3-O-[3-hydroxymyristoyl] N-acetylglucosamine deacetylase / 3-hydroxyacyl-[acyl-carrier-protein] dehydratase: EG339_24170.
(4) But-2-enoyl-[acyl-carrier protein] <=> Butyryl-[acp]. Butyryl-[acp] + NAD+ <=> But-2-enoyl-[acyl-carrier protein] + NADH + H+ (R04429, EC 1.3.1.9). Catalysed by enoyl-[acyl-carrier protein] reductase I: EG339_16580; enoyl-[acyl-carrier protein] reductase II: EG339_12760. Alternatively: Butyryl-[acp] + NADP+ <=> But-2-enoyl-[acyl-carrier protein] + NADPH + H+ (R04430, EC 1.3.1.10). Catalysed by enoyl-[acyl-carrier protein] reductase I: EG339_16580.
(5) Butyryl-[acp] + Malonyl-[acyl-carrier protein] <=> 3-Oxohexanoyl-[acp]. Butyryl-[acp] + Malonyl-[acyl-carrier protein] <=> 3-Oxohexanoyl-[acp] + CO2 + Acyl-carrier protein (R04952, EC 2.3.1.179, 2.3.1.41). Catalysed by 3-oxoacyl-[acyl-carrier-protein] synthase I: EG339_04090; 3-oxoacyl-[acyl-carrier-protein] synthase II: fabF, EG339_04030.
(6) 3-Oxohexanoyl-[acp] <=> (3R)-3-Hydroxyhexanoyl-[acyl-carrier protein]. (3R)-3-Hydroxyhexanoyl-[acyl-carrier protein] + NADP+ <=> 3-Oxohexanoyl-[acp] + NADPH + H+ (R04953, EC 1.1.1.100). Catalysed by 3-oxoacyl-[acyl-carrier protein] reductase: fabG, EG339_15475, EG339_20120.
(7) (3R)-3-Hydroxyhexanoyl-[acyl-carrier protein] <=> trans-Hex-2-enoyl-[acp]. (3R)-3-Hydroxyhexanoyl-[acyl-carrier protein] <=> trans-Hex-2-enoyl-[acp] + H2O (R04954, EC 4.2.1.59). Catalysed by 3-hydroxyacyl-[acyl-carrier-protein] dehydratase: EG339_04055; UDP-3-O-[3-hydroxymyristoyl] N-acetylglucosamine deacetylase / 3-hydroxyacyl-[acyl-carrier-protein] dehydratase: EG339_24170.
(8) trans-Hex-2-enoyl-[acp] <=> Hexanoyl-[acp]. Hexanoyl-[acp] + NAD+ <=> trans-Hex-2-enoyl-[acp] + NADH + H+ (R04955, EC 1.3.1.9). Catalysed by enoyl-[acyl-carrier protein] reductase I: EG339_16580; enoyl-[acyl-carrier protein] reductase II: EG339_12760. Alternatively: Hexanoyl-[acp] + NADP+ <=> trans-Hex-2-enoyl-[acp] + NADPH + H+ (R04956, EC 1.3.1.10). Catalysed by enoyl-[acyl-carrier protein] reductase I: EG339_16580.
(9) Hexanoyl-[acp] + Malonyl-[acyl-carrier protein] <=> 3-Oxooctanoyl-[acp]. Hexanoyl-[acp] + Malonyl-[acyl-carrier protein] <=> 3-Oxooctanoyl-[acp] + CO2 + Acyl-carrier protein (R04957, EC 2.3.1.179, 2.3.1.41). Catalysed by 3-oxoacyl-[acyl-carrier-protein] synthase I: EG339_04090; 3-oxoacyl-[acyl-carrier-protein] synthase II: fabF, EG339_04030.
(10) 3-Oxooctanoyl-[acp] <=> (3R)-3-Hydroxyoctanoyl-[acyl-carrier protein]. (3R)-3-Hydroxyoctanoyl-[acyl-carrier protein] + NADP+ <=> 3-Oxooctanoyl-[acp] + NADPH + H+ (R04536, EC 1.1.1.100). Catalysed by 3-oxoacyl-[acyl-carrier protein] reductase: fabG, EG339_15475, EG339_20120.
(11) (3R)-3-Hydroxyoctanoyl-[acyl-carrier protein] <=> trans-Oct-2-enoyl-[acp]. (3R)-3-Hydroxyoctanoyl-[acyl-carrier protein] <=> trans-Oct-2-enoyl-[acp] + H2O (R04537, EC 4.2.1.59). Catalysed by 3-hydroxyacyl-[acyl-carrier-protein] dehydratase: EG339_04055; UDP-3-O-[3-hydroxymyristoyl] N-acetylglucosamine deacetylase / 3-hydroxyacyl-[acyl-carrier-protein] dehydratase: EG339_24170.
(12) trans-Oct-2-enoyl-[acp] <=> Octanoyl-[acp]. Octanoyl-[acp] + NAD+ <=> trans-Oct-2-enoyl-[acp] + NADH + H+ (R04958, EC 1.3.1.9). Catalysed by enoyl-[acyl-carrier protein] reductase I: EG339_16580; enoyl-[acyl-carrier protein] reductase II: EG339_12760. Alternatively: Octanoyl-[acp] + NADP+ <=> trans-Oct-2-enoyl-[acp] + NADPH + H+ (R04959, EC 1.3.1.10). Catalysed by enoyl-[acyl-carrier protein] reductase I: EG339_16580.
(13) Octanoyl-[acp] + Malonyl-[acyl-carrier protein] <=> 3-Oxodecanoyl-[acp]. Octanoyl-[acp] + Malonyl-[acyl-carrier protein] <=> 3-Oxodecanoyl-[acp] + CO2 + Acyl-carrier protein (R04960, EC 2.3.1.179, 2.3.1.41). Catalysed by 3-oxoacyl-[acyl-carrier-protein] synthase I: EG339_04090; 3-oxoacyl-[acyl-carrier-protein] synthase II: fabF, EG339_04030.
(14) 3-Oxodecanoyl-[acp] <=> (3R)-3-Hydroxydecanoyl-[acyl-carrier protein]. (3R)-3-Hydroxydecanoyl-[acyl-carrier protein] + NADP+ <=> 3-Oxodecanoyl-[acp] + NADPH (R04534, EC 1.1.1.100). Catalysed by 3-oxoacyl-[acyl-carrier protein] reductase: fabG, EG339_15475, EG339_20120.
(15) (3R)-3-Hydroxydecanoyl-[acyl-carrier protein] <=> trans-Dec-2-enoyl-[acp]. (3R)-3-Hydroxydecanoyl-[acyl-carrier protein] <=> trans-Dec-2-enoyl-[acp] + H2O (R04535, EC 4.2.1.59). Catalysed by 3-hydroxyacyl-[acyl-carrier-protein] dehydratase: EG339_04055; UDP-3-O-[3-hydroxymyristoyl] N-acetylglucosamine deacetylase / 3-hydroxyacyl-[acyl-carrier-protein] dehydratase: EG339_24170.
(16) trans-Dec-2-enoyl-[acp] <=> Decanoyl-[acp]. Decanoyl-[acp] + NAD+ <=> trans-Dec-2-enoyl-[acp] + NADH + H+ (R04961, EC 1.3.1.9). Catalysed by enoyl-[acyl-carrier protein] reductase I: EG339_16580; enoyl-[acyl-carrier protein] reductase II: EG339_12760. Alternatively: Decanoyl-[acp] + NADP+ <=> trans-Dec-2-enoyl-[acp] + NADPH + H+ (R04962, EC 1.3.1.10). Catalysed by enoyl-[acyl-carrier protein] reductase I: EG339_16580.
(17) Decanoyl-[acp] + Malonyl-[acyl-carrier protein] <=> 3-Oxododecanoyl-[acp]. Decanoyl-[acp] + Malonyl-[acyl-carrier protein] <=> 3-Oxododecanoyl-[acp] + CO2 + Acyl-carrier protein (R04963, EC 2.3.1.179, 2.3.1.41). Catalysed by 3-oxoacyl-[acyl-carrier-protein] synthase I: EG339_04090; 3-oxoacyl-[acyl-carrier-protein] synthase II: fabF, EG339_04030.
(18) 3-Oxododecanoyl-[acp] <=> (3R)-3-Hydroxydodecanoyl-[acyl-carrier protein]. (3R)-3-Hydroxydodecanoyl-[acyl-carrier protein] + NADP+ <=> 3-Oxododecanoyl-[acp] + NADPH + H+ (R04964, EC 1.1.1.100). Catalysed by 3-oxoacyl-[acyl-carrier protein] reductase: fabG, EG339_15475, EG339_20120.
(19) (3R)-3-Hydroxydodecanoyl-[acyl-carrier protein] <=> trans-Dodec-2-enoyl-[acp]. (3R)-3-Hydroxydodecanoyl-[acyl-carrier protein] <=> trans-Dodec-2-enoyl-[acp] + H2O (R04965, EC 4.2.1.59). Catalysed by 3-hydroxyacyl-[acyl-carrier-protein] dehydratase: EG339_04055; UDP-3-O-[3-hydroxymyristoyl] N-acetylglucosamine deacetylase / 3-hydroxyacyl-[acyl-carrier-protein] dehydratase: EG339_24170.
(20) trans-Dodec-2-enoyl-[acp] <=> Dodecanoyl-[acyl-carrier protein]. Dodecanoyl-[acyl-carrier protein] + NAD+ <=> trans-Dodec-2-enoyl-[acp] + NADH + H+ (R04724, EC 1.3.1.9). Catalysed by enoyl-[acyl-carrier protein] reductase I: EG339_16580; enoyl-[acyl-carrier protein] reductase II: EG339_12760. Alternatively: Dodecanoyl-[acyl-carrier protein] + NADP+ <=> trans-Dodec-2-enoyl-[acp] + NADPH + H+ (R04725, EC 1.3.1.10). Catalysed by enoyl-[acyl-carrier protein] reductase I: EG339_16580.
(21) Dodecanoyl-[acyl-carrier protein] + Malonyl-[acyl-carrier protein] <=> 3-Oxotetradecanoyl-[acp]. Dodecanoyl-[acyl-carrier protein] + Malonyl-[acyl-carrier protein] <=> 3-Oxotetradecanoyl-[acp] + CO2 + Acyl-carrier protein (R04726, EC 2.3.1.179, 2.3.1.41). Catalysed by 3-oxoacyl-[acyl-carrier-protein] synthase I: EG339_04090; 3-oxoacyl-[acyl-carrier-protein] synthase II: fabF, EG339_04030.
(22) 3-Oxotetradecanoyl-[acp] <=> (3R)-3-Hydroxytetradecanoyl-[acyl-carrier protein]. (3R)-3-Hydroxytetradecanoyl-[acyl-carrier protein] + NADP+ <=> 3-Oxotetradecanoyl-[acp] + NADPH + H+ (R04566, EC 1.1.1.100). Catalysed by 3-oxoacyl-[acyl-carrier protein] reductase: fabG, EG339_15475, EG339_20120.
(23) (3R)-3-Hydroxytetradecanoyl-[acyl-carrier protein] <=> trans-Tetradec-2-enoyl-[acp]. (3R)-3-Hydroxytetradecanoyl-[acyl-carrier protein] <=> trans-Tetradec-2-enoyl-[acp] + H2O (R04568, EC 4.2.1.59). Catalysed by 3-hydroxyacyl-[acyl-carrier-protein] dehydratase: EG339_04055; UDP-3-O-[3-hydroxymyristoyl] N-acetylglucosamine deacetylase / 3-hydroxyacyl-[acyl-carrier-protein] dehydratase: EG339_24170.
(24) trans-Tetradec-2-enoyl-[acp] <=> Tetradecanoyl-[acp]. Tetradecanoyl-[acp] + NAD+ <=> trans-Tetradec-2-enoyl-[acp] + NADH + H+ (R04966, EC 1.3.1.9). Catalysed by enoyl-[acyl-carrier protein] reductase I: EG339_16580; enoyl-[acyl-carrier protein] reductase II: EG339_12760. Alternatively: Tetradecanoyl-[acp] + NADP+ <=> trans-Tetradec-2-enoyl-[acp] + NADPH + H+ (R04967, EC 1.3.1.10). Catalysed by enoyl-[acyl-carrier protein] reductase I: EG339_16580.
(25) Tetradecanoyl-[acp] + Malonyl-[acyl-carrier protein] <=> 3-Oxohexadecanoyl-[acp]. Tetradecanoyl-[acp] + Malonyl-[acyl-carrier protein] <=> 3-Oxohexadecanoyl-[acp] + CO2 + Acyl-carrier protein (R04968, EC 2.3.1.179, 2.3.1.41). Catalysed by 3-oxoacyl-[acyl-carrier-protein] synthase I: EG339_04090; 3-oxoacyl-[acyl-carrier-protein] synthase II: fabF, EG339_04030.
(26) 3-Oxohexadecanoyl-[acp] <=> (3R)-3-Hydroxypalmitoyl-[acyl-carrier protein]. (3R)-3-Hydroxypalmitoyl-[acyl-carrier protein] + NADP+ <=> 3-Oxohexadecanoyl-[acp] + NADPH + H+ (R04543, EC 1.1.1.100). Catalysed by 3-oxoacyl-[acyl-carrier protein] reductase: fabG, EG339_15475, EG339_20120.
(27) (3R)-3-Hydroxypalmitoyl-[acyl-carrier protein] <=> trans-Hexadec-2-enoyl-[acp]. (3R)-3-Hydroxypalmitoyl-[acyl-carrier protein] <=> trans-Hexadec-2-enoyl-[acp] + H2O (R04544, EC 4.2.1.59). Catalysed by 3-hydroxyacyl-[acyl-carrier-protein] dehydratase: EG339_04055; UDP-3-O-[3-hydroxymyristoyl] N-acetylglucosamine deacetylase / 3-hydroxyacyl-[acyl-carrier-protein] dehydratase: EG339_24170.
(28) trans-Hexadec-2-enoyl-[acp] <=> Hexadecanoyl-[acp]. Hexadecanoyl-[acp] + NAD+ <=> trans-Hexadec-2-enoyl-[acp] + NADH + H+ (R04969, EC 1.3.1.9). Catalysed by enoyl-[acyl-carrier protein] reductase I: EG339_16580; enoyl-[acyl-carrier protein] reductase II: EG339_12760. Alternatively: Hexadecanoyl-[acp] + NADP+ <=> trans-Hexadec-2-enoyl-[acp] + NADPH + H+ (R04970, EC 1.3.1.10). Catalysed by enoyl-[acyl-carrier protein] reductase I: EG339_16580.

[Citrate cycle (TCA cycle, Krebs cycle) (module M00009, complete in this genome)]
(1) Acetyl-CoA + Oxaloacetate <=> Citrate. Citrate + CoA <=> Acetyl-CoA + H2O + Oxaloacetate (R00351, EC 2.3.3.1). Catalysed by citrate synthase: EG339_08025.
(2) Citrate <=> Isocitrate. Citrate <=> cis-Aconitate + H2O (R01325, EC 4.2.1.3). Catalysed by aconitate hydratase 2 / 2-methylisocitrate dehydratase: EG339_04265; aconitate hydratase A / 2-methylisocitrate dehydratase: EG339_04270. Then: Isocitrate <=> cis-Aconitate + H2O (R01900, EC 4.2.1.3). Catalysed by aconitate hydratase 2 / 2-methylisocitrate dehydratase: EG339_04265; aconitate hydratase A / 2-methylisocitrate dehydratase: EG339_04270. Alternatively: Citrate <=> Isocitrate (R01324, EC 4.2.1.3). Catalysed by aconitate hydratase 2 / 2-methylisocitrate dehydratase: EG339_04265; aconitate hydratase A / 2-methylisocitrate dehydratase: EG339_04270.
(3) Isocitrate <=> 2-Oxoglutarate. Isocitrate + NADP+ <=> Oxalosuccinate + NADPH + H+ (R01899, EC 1.1.1.42). Catalysed by isocitrate dehydrogenase: EG339_20375. Then: Oxalosuccinate <=> 2-Oxoglutarate + CO2 (R00268, EC 1.1.1.42). Catalysed by isocitrate dehydrogenase: EG339_20375. Alternatively: Isocitrate + NADP+ <=> 2-Oxoglutarate + CO2 + NADPH + H+ (R00267, EC 1.1.1.42). Catalysed by isocitrate dehydrogenase: EG339_20375.
(4) 2-Oxoglutarate + Enzyme N6-(lipoyl)lysine => [Dihydrolipoyllysine-residue succinyltransferase] S-succinyldihydrolipoyllysine. 2-Oxoglutarate + Thiamin diphosphate <=> 3-Carboxy-1-hydroxypropyl-ThPP + CO2 (R00621, EC 1.2.4.2). Catalysed by 2-oxoglutarate dehydrogenase E1 component: EG339_19245. Then: 3-Carboxy-1-hydroxypropyl-ThPP + Enzyme N6-(lipoyl)lysine <=> [Dihydrolipoyllysine-residue succinyltransferase] S-succinyldihydrolipoyllysine + Thiamin diphosphate (R03316, EC 1.2.4.2). Catalysed by 2-oxoglutarate dehydrogenase E1 component: EG339_19245. Alternatively: 2-Oxoglutarate + Enzyme N6-(lipoyl)lysine <=> [Dihydrolipoyllysine-residue succinyltransferase] S-succinyldihydrolipoyllysine + CO2 (R01700, EC 1.2.4.2). Catalysed by 2-oxoglutarate dehydrogenase E1 component: EG339_19245.
(5) [Dihydrolipoyllysine-residue succinyltransferase] S-succinyldihydrolipoyllysine => Succinyl-CoA + Enzyme N6-(dihydrolipoyl)lysine. Succinyl-CoA + Enzyme N6-(dihydrolipoyl)lysine <=> CoA + [Dihydrolipoyllysine-residue succinyltransferase] S-succinyldihydrolipoyllysine (R02570, EC 2.3.1.61). Catalysed by 2-oxoglutarate dehydrogenase E2 component (dihydrolipoamide succinyltransferase): EG339_19150, odhB (EG339_19240).
(6) Enzyme N6-(dihydrolipoyl)lysine <=> Enzyme N6-(lipoyl)lysine. Enzyme N6-(dihydrolipoyl)lysine + NAD+ <=> Enzyme N6-(lipoyl)lysine + NADH + H+ (R07618, EC 1.8.1.4). Catalysed by dihydrolipoyl dehydrogenase: lpdA (EG339_19505), lpdA (EG339_21865).
(7) Succinyl-CoA <=> Succinate. ATP + Succinate + CoA <=> ADP + Orthophosphate + Succinyl-CoA (R00405, EC 6.2.1.5). Catalysed by succinyl-CoA synthetase alpha subunit: sucD (EG339_24150); succinyl-CoA synthetase beta subunit: EG339_01180. Alternatively: Succinyl-CoA + Acetate <=> Acetyl-CoA + Succinate (R10343, EC 2.8.3.18). Catalysed by succinyl-CoA:acetate CoA-transferase: EG339_10505.
(8) Succinate <=> Fumarate. Quinone + Succinate <=> Hydroquinone + Fumarate (R02164, EC 1.3.5.1). Catalysed by succinate dehydrogenase flavoprotein subunit: EG339_03105, EG339_23670; succinate dehydrogenase iron-sulfur subunit: EG339_03100, EG339_23675; succinate dehydrogenase cytochrome b subunit: EG339_03110, EG339_23665.
(9) Fumarate <=> (S)-Malate. (S)-Malate <=> Fumarate + H2O (R01082, EC 4.2.1.2). Catalysed by fumarate hydratase, class I: EG339_04645; fumarate hydratase, class II: fumC (EG339_04650).
(10) (S)-Malate <=> Oxaloacetate. (S)-Malate + NAD+ <=> Oxaloacetate + NADH + H+ (R00342, EC 1.1.1.37). Catalysed by malate dehydrogenase: EG339_23635. Alternatively: (S)-Malate + Quinone <=> Oxaloacetate + Hydroquinone (R00361, EC 1.1.5.4). Catalysed by malate dehydrogenase (quinone): mqo (EG339_09800).

[Tetrahydrofolate biosynthesis, GTP => THF (module M00126, complete in this genome)]
(1) GTP <=> Formamidopyrimidine nucleoside triphosphate. GTP + H2O <=> Formamidopyrimidine nucleoside triphosphate (R00428, EC 3.5.4.16). Catalysed by GTP cyclohydrolase IA: folE (EG339_08245).
(2) Formamidopyrimidine nucleoside triphosphate <=> 2,5-Diaminopyrimidine nucleoside triphosphate. Formamidopyrimidine nucleoside triphosphate + H2O <=> 2,5-Diaminopyrimidine nucleoside triphosphate + Formate (R05046, EC 3.5.4.16). Catalysed by GTP cyclohydrolase IA: folE.
(3) 2,5-Diaminopyrimidine nucleoside triphosphate <=> 2,5-Diamino-6-(5'-triphosphoryl-3',4'-trihydroxy-2'-oxopentyl)-amino-4-oxopyrimidine (R05048, EC 3.5.4.16). Catalysed by GTP cyclohydrolase IA: folE.
(4) 2,5-Diamino-6-(5'-triphosphoryl-3',4'-trihydroxy-2'-oxopentyl)-amino-4-oxopyrimidine <=> 7,8-Dihydroneopterin 3'-triphosphate. 7,8-Dihydroneopterin 3'-triphosphate + H2O <=> 2,5-Diamino-6-(5'-triphosphoryl-3',4'-trihydroxy-2'-oxopentyl)-amino-4-oxopyrimidine (R04639, EC 3.5.4.16). Catalysed by GTP cyclohydrolase IA: folE.
(5) 7,8-Dihydroneopterin 3'-triphosphate <=> Dihydroneopterin phosphate. Reaction R04638. No gene is listed for this step.
(6) Dihydroneopterin phosphate <=> 7,8-Dihydroneopterin. Reaction R04621. No gene is listed for this step.
  Alternative to steps 5-6: 7,8-Dihydroneopterin 3'-triphosphate <=> 7,8-Dihydroneopterin. 7,8-Dihydroneopterin 3'-triphosphate + 3 H2O <=> 7,8-Dihydroneopterin + 3 Orthophosphate (R04620, EC 3.1.3.1). Catalysed by alkaline phosphatase: EG339_03725, EG339_18455; alkaline phosphatase D: EG339_09505.
(7) 7,8-Dihydroneopterin <=> 6-(Hydroxymethyl)-7,8-dihydropterin. 7,8-Dihydroneopterin <=> Glycolaldehyde + 6-(Hydroxymethyl)-7,8-dihydropterin (R03504, EC 4.1.2.25). Catalysed by 7,8-dihydroneopterin aldolase/epimerase/oxygenase: folB (EG339_01010).
(8) 6-(Hydroxymethyl)-7,8-dihydropterin <=> 6-Hydroxymethyl-7,8-dihydropterin diphosphate. ATP + 6-(Hydroxymethyl)-7,8-dihydropterin <=> AMP + 6-Hydroxymethyl-7,8-dihydropterin diphosphate (R03503, EC 2.7.6.3). Catalysed by 2-amino-4-hydroxy-6-hydroxymethyldihydropteridine diphosphokinase: folK (EG339_00815).
(9) From the product of step 7: 6-(Hydroxymethyl)-7,8-dihydropterin <=> Dihydropteroate. 6-(Hydroxymethyl)-7,8-dihydropterin + 4-Aminobenzoate <=> Dihydropteroate + H2O (R03066, EC 2.5.1.15). Catalysed by dihydropteroate synthase: folP (EG339_13425).
(10) From the product of step 8: 6-Hydroxymethyl-7,8-dihydropterin diphosphate <=> Dihydropteroate. 6-Hydroxymethyl-7,8-dihydropterin diphosphate + 4-Aminobenzoate <=> Diphosphate + Dihydropteroate (R03067, EC 2.5.1.15). Catalysed by dihydropteroate synthase: folP.
(11) Dihydropteroate <=> Dihydrofolate. ATP + Dihydropteroate + L-Glutamate <=> ADP + Orthophosphate + Dihydrofolate (R02237, EC 6.3.2.12, 6.3.2.17). Catalysed by dihydrofolate synthase / folylpolyglutamate synthase: EG339_05750.
(12) Dihydrofolate <=> Tetrahydrofolate. Tetrahydrofolate + NAD+ <=> Dihydrofolate + NADH + H+ (R00936, EC 1.5.1.3). Catalysed by dihydrofolate reductase: EG339_09065. Alternatively: Tetrahydrofolate + NADP+ <=> Dihydrofolate + NADPH + H+ (R00939, EC 1.5.1.3). Catalysed by dihydrofolate reductase: EG339_09065.

[Pentose phosphate pathway (Pentose phosphate cycle) (module M00004, complete in this genome)]
(1) beta-D-Glucose 6-phosphate <=> D-Glucono-1,5-lactone 6-phosphate. beta-D-Glucose 6-phosphate + NADP+ <=> D-Glucono-1,5-lactone 6-phosphate + NADPH + H+ (R02736, EC 1.1.1.363, 1.1.1.49). Catalysed by glucose-6-phosphate 1-dehydrogenase: zwf (EG339_11275). Alternatively: beta-D-Glucose 6-phosphate + NAD+ <=> D-Glucono-1,5-lactone 6-phosphate + NADH + H+ (R10907, EC 1.1.1.363). Catalysed by glucose-6-phosphate 1-dehydrogenase: zwf.
(2) D-Glucono-1,5-lactone 6-phosphate <=> 6-Phospho-D-gluconate. D-Glucono-1,5-lactone 6-phosphate + H2O <=> 6-Phospho-D-gluconate (R02035, EC 3.1.1.31). Catalysed by 6-phosphogluconolactonase: pgl (EG339_11280); 6-phosphogluconolactonase: EG339_19920.
(3) 6-Phospho-D-gluconate <=> D-Ribulose 5-phosphate. 6-Phospho-D-gluconate + NADP+ <=> D-Ribulose 5-phosphate + CO2 + NADPH + H+ (R01528, EC 1.1.1.44). Catalysed by 6-phosphogluconate dehydrogenase: gndA (EG339_11270). Alternatively: 6-Phospho-D-gluconate + NAD+ <=> D-Ribulose 5-phosphate + CO2 + NADH + H+ (R10221, EC 1.1.1.343). Catalysed by 6-phosphogluconate dehydrogenase: gndA.
(4) D-Ribulose 5-phosphate <=> D-Xylulose 5-phosphate (R01529, EC 5.1.3.1). Catalysed by ribulose-phosphate 3-epimerase: EG339_16370.
(5) From the product of step 3: D-Ribulose 5-phosphate <=> D-Ribose 5-phosphate. D-Ribose 5-phosphate <=> D-Ribulose 5-phosphate (R01056, EC 5.3.1.6). Catalysed by ribose 5-phosphate isomerase B: rpiB (EG339_05520).
(6) D-Ribose 5-phosphate + D-Xylulose 5-phosphate <=> Sedoheptulose 7-phosphate + D-Glyceraldehyde 3-phosphate. Sedoheptulose 7-phosphate + D-Glyceraldehyde 3-phosphate <=> D-Ribose 5-phosphate + D-Xylulose 5-phosphate (R01641, EC 2.2.1.1). Catalysed by transketolase: EG339_10245, EG339_10250.
(7) Sedoheptulose 7-phosphate + D-Glyceraldehyde 3-phosphate <=> D-Erythrose 4-phosphate + D-Fructose 6-phosphate (R08575, EC 2.2.1.2). Catalysed by transaldolase: fsa (EG339_19595).
(8) D-Erythrose 4-phosphate + D-Xylulose 5-phosphate <=> D-Fructose 6-phosphate + D-Glyceraldehyde 3-phosphate. D-Fructose 6-phosphate + D-Glyceraldehyde 3-phosphate <=> D-Erythrose 4-phosphate + D-Xylulose 5-phosphate (R01067, EC 2.2.1.1). Catalysed by transketolase: EG339_10245, EG339_10250.
(9) D-Fructose 6-phosphate <=> alpha-D-Glucose 6-phosphate. alpha-D-Glucose 6-phosphate <=> D-Fructose 6-phosphate (R13199, EC 5.3.1.9). Catalysed by glucose-6-phosphate isomerase: EG339_04505, EG339_11290.
(10) alpha-D-Glucose 6-phosphate <=> beta-D-Glucose 6-phosphate (R02739, EC 5.3.1.9). Catalysed by glucose-6-phosphate isomerase: EG339_04505, EG339_11290.

[Valine/isoleucine biosynthesis, pyruvate => valine / 2-oxobutanoate => isoleucine (module M00019, complete in this genome)]
(1) Pyruvate <=> (S)-2-Acetolactate. (S)-2-Acetolactate + CO2 <=> 2 Pyruvate (R00226, EC 2.2.1.6). Catalysed by acetolactate synthase I/II/III large subunit: ilvB (EG339_13440); acetolactate synthase I/III small subunit: EG339_13445.
(2) (S)-2-Acetolactate <=> 3-Hydroxy-3-methyl-2-oxobutanoic acid (R05071, EC 1.1.1.86). Catalysed by ketol-acid reductoisomerase: ilvC (EG339_13450).
(3) 3-Hydroxy-3-methyl-2-oxobutanoic acid => (R)-2,3-Dihydroxy-3-methylbutanoate. (R)-2,3-Dihydroxy-3-methylbutanoate + NADP+ <=> 3-Hydroxy-3-methyl-2-oxobutanoic acid + NADPH + H+ (R04440, EC 1.1.1.86). Catalysed by ketol-acid reductoisomerase: ilvC.
  Alternative to steps 2-3: (S)-2-Acetolactate => (R)-2,3-Dihydroxy-3-methylbutanoate. (R)-2,3-Dihydroxy-3-methylbutanoate + NADP+ <=> (S)-2-Acetolactate + NADPH + H+ (R04439, EC 1.1.1.86). Catalysed by ketol-acid reductoisomerase: ilvC.
(4) (R)-2,3-Dihydroxy-3-methylbutanoate <=> 3-Methyl-2-oxobutanoic acid. (R)-2,3-Dihydroxy-3-methylbutanoate <=> 3-Methyl-2-oxobutanoic acid + H2O (R04441, EC 4.2.1.9). Catalysed by dihydroxy-acid dehydratase: ilvD (EG339_13435).
(5) 3-Methyl-2-oxobutanoic acid <=> L-Valine. L-Valine + 2-Oxoglutarate <=> 3-Methyl-2-oxobutanoic acid + L-Glutamate (R01214, EC 2.6.1.42). Catalysed by branched-chain amino acid aminotransferase: ilvE (EG339_13430), EG339_16400.
(6) New starting compound: 2-Oxobutanoate <=> (S)-2-Aceto-2-hydroxybutanoate. Pyruvate + 2-Oxobutanoate <=> (S)-2-Aceto-2-hydroxybutanoate + CO2 (R08648, EC 2.2.1.6). Catalysed by acetolactate synthase I/II/III large subunit: ilvB; acetolactate synthase I/III small subunit: EG339_13445.
(7) (S)-2-Aceto-2-hydroxybutanoate <=> (R)-3-Hydroxy-3-methyl-2-oxopentanoate (R05069, EC 1.1.1.86). Catalysed by ketol-acid reductoisomerase: ilvC.
(8) (R)-3-Hydroxy-3-methyl-2-oxopentanoate => (R)-2,3-Dihydroxy-3-methylpentanoate. (R)-2,3-Dihydroxy-3-methylpentanoate + NADP+ <=> (R)-3-Hydroxy-3-methyl-2-oxopentanoate + NADPH + H+ (R05068, EC 1.1.1.86). Catalysed by ketol-acid reductoisomerase: ilvC.
(9) (R)-2,3-Dihydroxy-3-methylpentanoate <=> (S)-3-Methyl-2-oxopentanoic acid. (R)-2,3-Dihydroxy-3-methylpentanoate <=> (S)-3-Methyl-2-oxopentanoic acid + H2O (R05070, EC 4.2.1.9). Catalysed by dihydroxy-acid dehydratase: ilvD.
(10) (S)-3-Methyl-2-oxopentanoic acid <=> L-Isoleucine. L-Isoleucine + 2-Oxoglutarate <=> (S)-3-Methyl-2-oxopentanoic acid + L-Glutamate (R02199, EC 2.6.1.42). Catalysed by branched-chain amino acid aminotransferase: ilvE, EG339_16400.

[De novo purine biosynthesis, PRPP + glutamine => IMP (module M00048, complete in this genome)]
(1) 5-Phospho-alpha-D-ribose 1-diphosphate + L-Glutamine <=> 5-Phosphoribosylamine. 5-Phosphoribosylamine + Diphosphate + L-Glutamate <=> L-Glutamine + 5-Phospho-alpha-D-ribose 1-diphosphate + H2O (R01072, EC 2.4.2.14). Catalysed by amidophosphoribosyltransferase: EG339_17860.
(2) 5-Phosphoribosylamine <=> 5'-Phosphoribosylglycinamide. ATP + 5-Phosphoribosylamine + Glycine <=> ADP + Orthophosphate + 5'-Phosphoribosylglycinamide (R04144, EC 6.3.4.13). Catalysed by phosphoribosylamine---glycine ligase: purD (EG339_14635).
(3) 5'-Phosphoribosylglycinamide <=> 5'-Phosphoribosyl-N-formylglycinamide. 10-Formyltetrahydrofolate + 5'-Phosphoribosylglycinamide <=> Tetrahydrofolate + 5'-Phosphoribosyl-N-formylglycinamide (R04325, EC 2.1.2.2). Catalysed by phosphoribosylglycinamide formyltransferase 1: purN (EG339_14625).
(4) 5'-Phosphoribosyl-N-formylglycinamide <=> 2-(Formamido)-N1-(5'-phosphoribosyl)acetamidine. ATP + 5'-Phosphoribosyl-N-formylglycinamide + L-Glutamine + H2O <=> ADP + Orthophosphate + 2-(Formamido)-N1-(5'-phosphoribosyl)acetamidine + L-Glutamate (R04463, EC 6.3.5.3). Catalysed by phosphoribosylformylglycinamidine synthase: EG339_20570.
(5) 2-(Formamido)-N1-(5'-phosphoribosyl)acetamidine <=> Aminoimidazole ribotide. ATP + 2-(Formamido)-N1-(5'-phosphoribosyl)acetamidine <=> ADP + Orthophosphate + Aminoimidazole ribotide (R04208, EC 6.3.3.1). Catalysed by phosphoribosylformylglycinamidine cyclo-ligase: EG339_14620.
(6) Aminoimidazole ribotide <=> 5-Carboxyamino-1-(5-phospho-D-ribosyl)imidazole. ATP + Aminoimidazole ribotide + HCO3- <=> ADP + Orthophosphate + 5-Carboxyamino-1-(5-phospho-D-ribosyl)imidazole (R07404, EC 6.3.4.18). Catalysed by 5-(carboxyamino)imidazole ribonucleotide synthase: EG339_22795.
(7) 5-Carboxyamino-1-(5-phospho-D-ribosyl)imidazole <=> 1-(5-Phospho-D-ribosyl)-5-amino-4-imidazolecarboxylate (R07405, EC 5.4.99.18). Catalysed by 5-(carboxyamino)imidazole ribonucleotide mutase: purE (EG339_22760).
(8) 1-(5-Phospho-D-ribosyl)-5-amino-4-imidazolecarboxylate <=> 1-(5'-Phosphoribosyl)-5-amino-4-(N-succinocarboxamide)-imidazole. ATP + 1-(5-Phospho-D-ribosyl)-5-amino-4-imidazolecarboxylate + L-Aspartate <=> ADP + Orthophosphate + 1-(5'-Phosphoribosyl)-5-amino-4-(N-succinocarboxamide)-imidazole (R04591, EC 6.3.2.6). Catalysed by phosphoribosylaminoimidazole-succinocarboxamide synthase: EG339_17855.
(9) 1-(5'-Phosphoribosyl)-5-amino-4-(N-succinocarboxamide)-imidazole <=> 1-(5'-Phosphoribosyl)-5-amino-4-imidazolecarboxamide. 1-(5'-Phosphoribosyl)-5-amino-4-(N-succinocarboxamide)-imidazole <=> Fumarate + 1-(5'-Phosphoribosyl)-5-amino-4-imidazolecarboxamide (R04559, EC 4.3.2.2). Catalysed by adenylosuccinate lyase: EG339_20585.
(10) 1-(5'-Phosphoribosyl)-5-amino-4-imidazolecarboxamide <=> 1-(5'-Phosphoribosyl)-5-formamido-4-imidazolecarboxamide. 10-Formyltetrahydrofolate + 1-(5'-Phosphoribosyl)-5-amino-4-imidazolecarboxamide <=> Tetrahydrofolate + 1-(5'-Phosphoribosyl)-5-formamido-4-imidazolecarboxamide (R04560, EC 2.1.2.3). Catalysed by phosphoribosylaminoimidazolecarboxamide formyltransferase / IMP cyclohydrolase: purH (EG339_14630).
(11) 1-(5'-Phosphoribosyl)-5-formamido-4-imidazolecarboxamide <=> IMP. IMP + H2O <=> 1-(5'-Phosphoribosyl)-5-formamido-4-imidazolecarboxamide (R01127, EC 3.5.4.10). Catalysed by phosphoribosylaminoimidazolecarboxamide formyltransferase / IMP cyclohydrolase: purH.

[Histidine biosynthesis, PRPP => histidine (module M00026, complete in this genome)]
(1) 5-Phospho-alpha-D-ribose 1-diphosphate <=> 1-(5-Phospho-D-ribosyl)-ATP. 1-(5-Phospho-D-ribosyl)-ATP + Diphosphate <=> ATP + 5-Phospho-alpha-D-ribose 1-diphosphate (R01071, EC 2.4.2.17). Catalysed by ATP phosphoribosyltransferase: EG339_17585.
(2) 1-(5-Phospho-D-ribosyl)-ATP <=> Phosphoribosyl-AMP. 1-(5-Phospho-D-ribosyl)-ATP + H2O <=> Phosphoribosyl-AMP + Diphosphate (R04035, EC 3.6.1.31). Catalysed by phosphoribosyl-AMP cyclohydrolase / phosphoribosyl-ATP pyrophosphohydrolase: EG339_17620.
(3) Phosphoribosyl-AMP <=> 5-(5-Phospho-D-ribosylaminoformimino)-1-(5-phosphoribosyl)-imidazole-4-carboxamide. Phosphoribosyl-AMP + H2O <=> 5-(5-Phospho-D-ribosylaminoformimino)-1-(5-phosphoribosyl)-imidazole-4-carboxamide (R04037, EC 3.5.4.19). Catalysed by phosphoribosyl-AMP cyclohydrolase / phosphoribosyl-ATP pyrophosphohydrolase: EG339_17620.
(4) 5-(5-Phospho-D-ribosylaminoformimino)-1-(5-phosphoribosyl)-imidazole-4-carboxamide <=> N-(5'-Phospho-D-1'-ribulosylformimino)-5-amino-1-(5''-phospho-D-ribosyl)-4-imidazolecarboxamide (R04640, EC 5.3.1.16). Catalysed by phosphoribosylformimino-5-aminoimidazole carboxamide ribotide isomerase: hisA (EG339_17610).
(5) N-(5'-Phospho-D-1'-ribulosylformimino)-5-amino-1-(5''-phospho-D-ribosyl)-4-imidazolecarboxamide <=> D-erythro-1-(Imidazol-4-yl)glycerol 3-phosphate. N-(5'-Phospho-D-1'-ribulosylformimino)-5-amino-1-(5''-phospho-D-ribosyl)-4-imidazolecarboxamide + L-Glutamine <=> D-erythro-1-(Imidazol-4-yl)glycerol 3-phosphate + 1-(5'-Phosphoribosyl)-5-amino-4-imidazolecarboxamide + L-Glutamate (R04558, EC 4.3.2.10). Catalysed by imidazole glycerol-phosphate synthase subunit HisF: hisF (EG339_17615); imidazole glycerol-phosphate synthase subunit HisH: hisH (EG339_17605).
(6) D-erythro-1-(Imidazol-4-yl)glycerol 3-phosphate <=> 3-(Imidazol-4-yl)-2-oxopropyl phosphate. D-erythro-1-(Imidazol-4-yl)glycerol 3-phosphate <=> 3-(Imidazol-4-yl)-2-oxopropyl phosphate + H2O (R03457, EC 4.2.1.19). Catalysed by imidazoleglycerol-phosphate dehydratase / histidinol-phosphatase: hisB (EG339_17600).
(7) 3-(Imidazol-4-yl)-2-oxopropyl phosphate <=> L-Histidinol phosphate. L-Histidinol phosphate + 2-Oxoglutarate <=> 3-(Imidazol-4-yl)-2-oxopropyl phosphate + L-Glutamate (R03243, EC 2.6.1.9). Catalysed by histidinol-phosphate aminotransferase: hisC (EG339_17595).
(8) L-Histidinol phosphate <=> L-Histidinol. L-Histidinol phosphate + H2O <=> L-Histidinol + Orthophosphate (R03013, EC 3.1.3.15). Catalysed by imidazoleglycerol-phosphate dehydratase / histidinol-phosphatase: hisB.
(9) L-Histidinol <=> L-Histidinal. L-Histidinol + NAD+ <=> L-Histidinal + NADH + H+ (R03012, EC 1.1.1.23). Catalysed by histidinol dehydrogenase: hisD (EG339_17590).
(10) L-Histidinal <=> L-Histidine. L-Histidinal + H2O + NAD+ <=> L-Histidine + NADH + H+ (R01163, EC 1.1.1.23). Catalysed by histidinol dehydrogenase: hisD.

[Glycolysis (Embden-Meyerhof pathway), glucose => pyruvate (module M00001, complete in this genome)]
(1) alpha-D-Glucose <=> alpha-D-Glucose 6-phosphate. ATP + alpha-D-Glucose <=> ADP + alpha-D-Glucose 6-phosphate (R01786, EC 2.7.1.2). Catalysed by glucokinase: EG339_13235; glucokinase: EG339_05040.
(2) alpha-D-Glucose 6-phosphate <=> D-Fructose 6-phosphate. Reaction R13199 (EG339_04505, EG339_11290), as in step 9 of module M00004.
(3) D-Fructose 6-phosphate <=> D-Fructose 1,6-bisphosphate. ATP + D-Fructose 6-phosphate <=> ADP + D-Fructose 1,6-bisphosphate (R00756, EC 2.7.1.11). Catalysed by 6-phosphofructokinase 1: pfkA (EG339_01250).
(4) D-Fructose 1,6-bisphosphate <=> Glycerone phosphate + D-Glyceraldehyde 3-phosphate (R01068, EC 4.1.2.13). Catalysed by fructose-bisphosphate aldolase, class II: fbaA (EG339_05845).
(5) Glycerone phosphate <=> D-Glyceraldehyde 3-phosphate. D-Glyceraldehyde 3-phosphate <=> Glycerone phosphate (R01015, EC 5.3.1.1). Catalysed by triosephosphate isomerase (TIM): EG339_13395.
(6) D-Glyceraldehyde 3-phosphate <=> 3-Phospho-D-glyceroyl phosphate. D-Glyceraldehyde 3-phosphate + Orthophosphate + NAD+ <=> 3-Phospho-D-glyceroyl phosphate + NADH + H+ (R01061, EC 1.2.1.12). Catalysed by glyceraldehyde 3-phosphate dehydrogenase (phosphorylating): gap (EG339_01255).
(7) 3-Phospho-D-glyceroyl phosphate <=> 3-Phospho-D-glycerate. ATP + 3-Phospho-D-glycerate <=> ADP + 3-Phospho-D-glyceroyl phosphate (R01512, EC 2.7.2.3). Catalysed by phosphoglycerate kinase: EG339_05525.
(8) 3-Phospho-D-glycerate <=> 2-Phospho-D-glycerate. 2-Phospho-D-glycerate <=> 3-Phospho-D-glycerate (R01518, EC 5.4.2.11, 5.4.2.12). Catalysed by 2,3-bisphosphoglycerate-dependent phosphoglycerate mutase: EG339_18050; 2,3-bisphosphoglycerate-independent phosphoglycerate mutase: EG339_16670.
(9) 2-Phospho-D-glycerate <=> Phosphoenolpyruvate. 2-Phospho-D-glycerate <=> Phosphoenolpyruvate + H2O (R00658, EC 4.2.1.11). Catalysed by enolase 1/2/3: EG339_08020.
(10) Phosphoenolpyruvate <=> Pyruvate. ATP + Pyruvate <=> ADP + Phosphoenolpyruvate (R00200, EC 2.7.1.40). Catalysed by pyruvate kinase: pyk (EG339_03020).

[Deoxyribonucleotide biosynthesis, ADP/GDP/CDP/UDP => dATP/dGTP/dCTP/dUTP (module M00053, complete in this genome)]
(1) ADP <=> dADP. dADP + Thioredoxin disulfide + H2O <=> Thioredoxin + ADP (R02017, EC 1.17.4.1). Catalysed by ribonucleoside-diphosphate reductase alpha chain: EG339_00075; ribonucleoside-diphosphate reductase beta chain: EG339_00065.
(2) dADP <=> dATP. ATP + dADP <=> ADP + dATP (R01137, EC 2.7.4.6). Catalysed by nucleoside-diphosphate kinase: EG339_16345.
(3) New starting compound: GDP <=> dGDP. dGDP + Thioredoxin disulfide + H2O <=> GDP + Thioredoxin (R02019, EC 1.17.4.1). Catalysed by ribonucleoside-diphosphate reductase alpha chain: EG339_00075; ribonucleoside-diphosphate reductase beta chain: EG339_00065.
(4) dGDP <=> dGTP. ATP + dGDP <=> ADP + dGTP (R01857, EC 2.7.4.6). Catalysed by nucleoside-diphosphate kinase: EG339_16345.
(5) New starting compound: CDP <=> dCDP. dCDP + Thioredoxin disulfide + H2O <=> Thioredoxin + CDP (R02024, EC 1.17.4.1). Catalysed by ribonucleoside-diphosphate reductase alpha chain: EG339_00075; ribonucleoside-diphosphate reductase beta chain: EG339_00065.
(6) dCDP <=> dCTP. ATP + dCDP <=> ADP + dCTP (R02326, EC 2.7.4.6). Catalysed by nucleoside-diphosphate kinase: EG339_16345.
(7) New starting compound: UDP <=> dUDP. dUDP + Thioredoxin disulfide + H2O <=> Thioredoxin + UDP (R02018, EC 1.17.4.1). Catalysed by ribonucleoside-diphosphate reductase alpha chain: EG339_00075; ribonucleoside-diphosphate reductase beta chain: EG339_00065.
